Transport reactions in Homo sapiens (part 11 of 27)
Subsystem of ecModel_batch (SysBioChalmers/EnzymeConstrained_humanModels), a genome-scale metabolic model of Homo sapiens. It holds 5462 reactions and 575 genes.

reaction | equation | compartment | EC | gene rule | PMID
HMR_0424No1: (No1) | 4.6296e-05 prot_Q9Y2P4 [extracellular] + pmet_HMR_0424 [extracellular] -> (4Z,7Z,10Z,13Z,16Z)-DPA [cytosol] | several | - | SLC27A6 | -
HMR_0427: HMR 0427 | (4Z,7Z,10Z,13Z,16Z)-DPA [cytosol] + ATP [cytosol] + H2O [cytosol] -> (4Z,7Z,10Z,13Z,16Z)-DPA [extracellular] + ADP [cytosol] + Pi [cytosol] | several | - | ABCA1 | -
HMR_0424No2: (No2) | 4.6296e-05 prot_P05413 [extracellular] + pmet_HMR_0424 [extracellular] -> (4Z,7Z,10Z,13Z,16Z)-DPA [cytosol] | several | - | FABP3 | -
HMR_0424No3: (No3) | 4.6296e-05 prot_Q6PCB7 [extracellular] + pmet_HMR_0424 [extracellular] -> (4Z,7Z,10Z,13Z,16Z)-DPA [cytosol] | several | - | SLC27A1 | -
HMR_0424No4: (No4) | 4.6296e-05 prot_P16671 [extracellular] + pmet_HMR_0424 [extracellular] -> (4Z,7Z,10Z,13Z,16Z)-DPA [cytosol] | several | - | CD36 | -
HMR_0424No5: (No5) | 4.6296e-05 prot_Q5K4L6 [extracellular] + pmet_HMR_0424 [extracellular] -> (4Z,7Z,10Z,13Z,16Z)-DPA [cytosol] | several | - | SLC27A3 | -
HMR_0424No6: (No6) | 4.6296e-05 prot_P12104 [extracellular] + pmet_HMR_0424 [extracellular] -> (4Z,7Z,10Z,13Z,16Z)-DPA [cytosol] | several | - | FABP2 | -
HMR_0424No7: (No7) | 4.6296e-05 prot_P07148 [extracellular] + pmet_HMR_0424 [extracellular] -> (4Z,7Z,10Z,13Z,16Z)-DPA [cytosol] | several | - | FABP1 | -
HMR_0424No8: (No8) | 4.6296e-05 prot_O15540 [extracellular] + pmet_HMR_0424 [extracellular] -> (4Z,7Z,10Z,13Z,16Z)-DPA [cytosol] | several | - | FABP7 | -
HMR_0424No9: (No9) | 4.6296e-05 prot_Q01469 [extracellular] + pmet_HMR_0424 [extracellular] -> (4Z,7Z,10Z,13Z,16Z)-DPA [cytosol] | several | - | FABP5 | -
HMR_0424No10: (No10) | 4.6296e-05 prot_Q6P1M0 [extracellular] + pmet_HMR_0424 [extracellular] -> (4Z,7Z,10Z,13Z,16Z)-DPA [cytosol] | several | - | SLC27A4 | -
HMR_0424No11: (No11) | 4.6296e-05 prot_P51161 [extracellular] + pmet_HMR_0424 [extracellular] -> (4Z,7Z,10Z,13Z,16Z)-DPA [cytosol] | several | - | FABP6 | -
HMR_0424No12: (No12) | 4.6296e-05 prot_P15090 [extracellular] + pmet_HMR_0424 [extracellular] -> (4Z,7Z,10Z,13Z,16Z)-DPA [cytosol] | several | - | FABP4 | -
HMR_0424No13: (No13) | 4.6296e-05 prot_A6NFH5 [extracellular] + pmet_HMR_0424 [extracellular] -> (4Z,7Z,10Z,13Z,16Z)-DPA [cytosol] | several | - | FABP12 | -
HMR_0424No14: (No14) | 4.6296e-05 prot_Q0Z7S8 [extracellular] + pmet_HMR_0424 [extracellular] -> (4Z,7Z,10Z,13Z,16Z)-DPA [cytosol] | several | - | FABP9 | -
arm_HMR_0274: (arm) | (6Z,9Z)-octadecadienoic acid -> pmet_HMR_0274 | extracellular | - | SLC27A6 or FABP3 or SLC27A1 or CD36 or SLC27A3 or FABP2 or FABP1 or FABP7 or FABP5 or SLC27A4 or FABP6 or FABP4 or FABP12 or FABP9 or ENSG00000263163 | -
HMR_0274No1: (No1) | 4.6296e-05 prot_Q9Y2P4 [extracellular] + pmet_HMR_0274 [extracellular] -> (6Z,9Z)-octadecadienoic acid [cytosol] | several | - | SLC27A6 | -
HMR_0277: HMR 0277 | (6Z,9Z)-octadecadienoic acid [cytosol] + ATP [cytosol] + H2O [cytosol] -> (6Z,9Z)-octadecadienoic acid [extracellular] + ADP [cytosol] + Pi [cytosol] | several | - | ABCA1 | -
HMR_0274No2: (No2) | 4.6296e-05 prot_P05413 [extracellular] + pmet_HMR_0274 [extracellular] -> (6Z,9Z)-octadecadienoic acid [cytosol] | several | - | FABP3 | -
HMR_0274No3: (No3) | 4.6296e-05 prot_Q6PCB7 [extracellular] + pmet_HMR_0274 [extracellular] -> (6Z,9Z)-octadecadienoic acid [cytosol] | several | - | SLC27A1 | -
HMR_0274No4: (No4) | 4.6296e-05 prot_P16671 [extracellular] + pmet_HMR_0274 [extracellular] -> (6Z,9Z)-octadecadienoic acid [cytosol] | several | - | CD36 | -
HMR_0274No5: (No5) | 4.6296e-05 prot_Q5K4L6 [extracellular] + pmet_HMR_0274 [extracellular] -> (6Z,9Z)-octadecadienoic acid [cytosol] | several | - | SLC27A3 | -
HMR_0274No6: (No6) | 4.6296e-05 prot_P12104 [extracellular] + pmet_HMR_0274 [extracellular] -> (6Z,9Z)-octadecadienoic acid [cytosol] | several | - | FABP2 | -
HMR_0274No7: (No7) | 4.6296e-05 prot_P07148 [extracellular] + pmet_HMR_0274 [extracellular] -> (6Z,9Z)-octadecadienoic acid [cytosol] | several | - | FABP1 | -
HMR_0274No8: (No8) | 4.6296e-05 prot_O15540 [extracellular] + pmet_HMR_0274 [extracellular] -> (6Z,9Z)-octadecadienoic acid [cytosol] | several | - | FABP7 | -
HMR_0274No9: (No9) | 4.6296e-05 prot_Q01469 [extracellular] + pmet_HMR_0274 [extracellular] -> (6Z,9Z)-octadecadienoic acid [cytosol] | several | - | FABP5 | -
HMR_0274No10: (No10) | 4.6296e-05 prot_Q6P1M0 [extracellular] + pmet_HMR_0274 [extracellular] -> (6Z,9Z)-octadecadienoic acid [cytosol] | several | - | SLC27A4 | -
HMR_0274No11: (No11) | 4.6296e-05 prot_P51161 [extracellular] + pmet_HMR_0274 [extracellular] -> (6Z,9Z)-octadecadienoic acid [cytosol] | several | - | FABP6 | -
HMR_0274No12: (No12) | 4.6296e-05 prot_P15090 [extracellular] + pmet_HMR_0274 [extracellular] -> (6Z,9Z)-octadecadienoic acid [cytosol] | several | - | FABP4 | -
HMR_0274No13: (No13) | 4.6296e-05 prot_A6NFH5 [extracellular] + pmet_HMR_0274 [extracellular] -> (6Z,9Z)-octadecadienoic acid [cytosol] | several | - | FABP12 | -
HMR_0274No14: (No14) | 4.6296e-05 prot_Q0Z7S8 [extracellular] + pmet_HMR_0274 [extracellular] -> (6Z,9Z)-octadecadienoic acid [cytosol] | several | - | FABP9 | -
arm_HMR_0420: (arm) | (6Z,9Z,12Z,15Z,18Z)-TPA -> pmet_HMR_0420 | extracellular | - | SLC27A6 or FABP3 or SLC27A1 or CD36 or SLC27A3 or FABP2 or FABP1 or FABP7 or FABP5 or SLC27A4 or FABP6 or FABP4 or FABP12 or FABP9 or ENSG00000263163 | -
HMR_0420No1: (No1) | 4.6296e-05 prot_Q9Y2P4 [extracellular] + pmet_HMR_0420 [extracellular] -> (6Z,9Z,12Z,15Z,18Z)-TPA [cytosol] | several | - | SLC27A6 | -
HMR_0423: HMR 0423 | (6Z,9Z,12Z,15Z,18Z)-TPA [cytosol] + ATP [cytosol] + H2O [cytosol] -> (6Z,9Z,12Z,15Z,18Z)-TPA [extracellular] + ADP [cytosol] + Pi [cytosol] | several | - | ABCA1 | -
HMR_0420No2: (No2) | 4.6296e-05 prot_P05413 [extracellular] + pmet_HMR_0420 [extracellular] -> (6Z,9Z,12Z,15Z,18Z)-TPA [cytosol] | several | - | FABP3 | -
HMR_0420No3: (No3) | 4.6296e-05 prot_Q6PCB7 [extracellular] + pmet_HMR_0420 [extracellular] -> (6Z,9Z,12Z,15Z,18Z)-TPA [cytosol] | several | - | SLC27A1 | -
HMR_0420No4: (No4) | 4.6296e-05 prot_P16671 [extracellular] + pmet_HMR_0420 [extracellular] -> (6Z,9Z,12Z,15Z,18Z)-TPA [cytosol] | several | - | CD36 | -
HMR_0420No5: (No5) | 4.6296e-05 prot_Q5K4L6 [extracellular] + pmet_HMR_0420 [extracellular] -> (6Z,9Z,12Z,15Z,18Z)-TPA [cytosol] | several | - | SLC27A3 | -
HMR_0420No6: (No6) | 4.6296e-05 prot_P12104 [extracellular] + pmet_HMR_0420 [extracellular] -> (6Z,9Z,12Z,15Z,18Z)-TPA [cytosol] | several | - | FABP2 | -
HMR_0420No7: (No7) | 4.6296e-05 prot_P07148 [extracellular] + pmet_HMR_0420 [extracellular] -> (6Z,9Z,12Z,15Z,18Z)-TPA [cytosol] | several | - | FABP1 | -
HMR_0420No8: (No8) | 4.6296e-05 prot_O15540 [extracellular] + pmet_HMR_0420 [extracellular] -> (6Z,9Z,12Z,15Z,18Z)-TPA [cytosol] | several | - | FABP7 | -
HMR_0420No9: (No9) | 4.6296e-05 prot_Q01469 [extracellular] + pmet_HMR_0420 [extracellular] -> (6Z,9Z,12Z,15Z,18Z)-TPA [cytosol] | several | - | FABP5 | -
HMR_0420No10: (No10) | 4.6296e-05 prot_Q6P1M0 [extracellular] + pmet_HMR_0420 [extracellular] -> (6Z,9Z,12Z,15Z,18Z)-TPA [cytosol] | several | - | SLC27A4 | -
HMR_0420No11: (No11) | 4.6296e-05 prot_P51161 [extracellular] + pmet_HMR_0420 [extracellular] -> (6Z,9Z,12Z,15Z,18Z)-TPA [cytosol] | several | - | FABP6 | -
HMR_0420No12: (No12) | 4.6296e-05 prot_P15090 [extracellular] + pmet_HMR_0420 [extracellular] -> (6Z,9Z,12Z,15Z,18Z)-TPA [cytosol] | several | - | FABP4 | -
HMR_0420No13: (No13) | 4.6296e-05 prot_A6NFH5 [extracellular] + pmet_HMR_0420 [extracellular] -> (6Z,9Z,12Z,15Z,18Z)-TPA [cytosol] | several | - | FABP12 | -
HMR_0420No14: (No14) | 4.6296e-05 prot_Q0Z7S8 [extracellular] + pmet_HMR_0420 [extracellular] -> (6Z,9Z,12Z,15Z,18Z)-TPA [cytosol] | several | - | FABP9 | -
arm_HMR_0372: (arm) | (6Z,9Z,12Z,15Z,18Z,21Z)-THA -> pmet_HMR_0372 | extracellular | - | SLC27A6 or FABP3 or SLC27A1 or CD36 or SLC27A3 or FABP2 or FABP1 or FABP7 or FABP5 or SLC27A4 or FABP6 or FABP4 or FABP12 or FABP9 or ENSG00000263163 | -
HMR_0372No1: (No1) | 4.6296e-05 prot_Q9Y2P4 [extracellular] + pmet_HMR_0372 [extracellular] -> (6Z,9Z,12Z,15Z,18Z,21Z)-THA [cytosol] | several | - | SLC27A6 | -
HMR_0375: HMR 0375 | (6Z,9Z,12Z,15Z,18Z,21Z)-THA [cytosol] + ATP [cytosol] + H2O [cytosol] -> (6Z,9Z,12Z,15Z,18Z,21Z)-THA [extracellular] + ADP [cytosol] + Pi [cytosol] | several | - | ABCA1 | -
HMR_0372No2: (No2) | 4.6296e-05 prot_P05413 [extracellular] + pmet_HMR_0372 [extracellular] -> (6Z,9Z,12Z,15Z,18Z,21Z)-THA [cytosol] | several | - | FABP3 | -
HMR_0372No3: (No3) | 4.6296e-05 prot_Q6PCB7 [extracellular] + pmet_HMR_0372 [extracellular] -> (6Z,9Z,12Z,15Z,18Z,21Z)-THA [cytosol] | several | - | SLC27A1 | -
HMR_0372No4: (No4) | 4.6296e-05 prot_P16671 [extracellular] + pmet_HMR_0372 [extracellular] -> (6Z,9Z,12Z,15Z,18Z,21Z)-THA [cytosol] | several | - | CD36 | -
HMR_0372No5: (No5) | 4.6296e-05 prot_Q5K4L6 [extracellular] + pmet_HMR_0372 [extracellular] -> (6Z,9Z,12Z,15Z,18Z,21Z)-THA [cytosol] | several | - | SLC27A3 | -
HMR_0372No6: (No6) | 4.6296e-05 prot_P12104 [extracellular] + pmet_HMR_0372 [extracellular] -> (6Z,9Z,12Z,15Z,18Z,21Z)-THA [cytosol] | several | - | FABP2 | -
HMR_0372No7: (No7) | 4.6296e-05 prot_P07148 [extracellular] + pmet_HMR_0372 [extracellular] -> (6Z,9Z,12Z,15Z,18Z,21Z)-THA [cytosol] | several | - | FABP1 | -
HMR_0372No8: (No8) | 4.6296e-05 prot_O15540 [extracellular] + pmet_HMR_0372 [extracellular] -> (6Z,9Z,12Z,15Z,18Z,21Z)-THA [cytosol] | several | - | FABP7 | -
HMR_0372No9: (No9) | 4.6296e-05 prot_Q01469 [extracellular] + pmet_HMR_0372 [extracellular] -> (6Z,9Z,12Z,15Z,18Z,21Z)-THA [cytosol] | several | - | FABP5 | -
HMR_0372No10: (No10) | 4.6296e-05 prot_Q6P1M0 [extracellular] + pmet_HMR_0372 [extracellular] -> (6Z,9Z,12Z,15Z,18Z,21Z)-THA [cytosol] | several | - | SLC27A4 | -
HMR_0372No11: (No11) | 4.6296e-05 prot_P51161 [extracellular] + pmet_HMR_0372 [extracellular] -> (6Z,9Z,12Z,15Z,18Z,21Z)-THA [cytosol] | several | - | FABP6 | -
HMR_0372No12: (No12) | 4.6296e-05 prot_P15090 [extracellular] + pmet_HMR_0372 [extracellular] -> (6Z,9Z,12Z,15Z,18Z,21Z)-THA [cytosol] | several | - | FABP4 | -
HMR_0372No13: (No13) | 4.6296e-05 prot_A6NFH5 [extracellular] + pmet_HMR_0372 [extracellular] -> (6Z,9Z,12Z,15Z,18Z,21Z)-THA [cytosol] | several | - | FABP12 | -
HMR_0372No14: (No14) | 4.6296e-05 prot_Q0Z7S8 [extracellular] + pmet_HMR_0372 [extracellular] -> (6Z,9Z,12Z,15Z,18Z,21Z)-THA [cytosol] | several | - | FABP9 | -
arm_HMR_0270: (arm) | (7Z)-octadecenoic acid -> pmet_HMR_0270 | extracellular | - | SLC27A6 or FABP3 or SLC27A1 or CD36 or SLC27A3 or FABP2 or FABP1 or FABP7 or FABP5 or SLC27A4 or FABP6 or FABP4 or FABP12 or FABP9 or ENSG00000263163 | -
HMR_0270No1: (No1) | 4.6296e-05 prot_Q9Y2P4 [extracellular] + pmet_HMR_0270 [extracellular] -> (7Z)-octadecenoic acid [cytosol] | several | - | SLC27A6 | -
HMR_0273: HMR 0273 | (7Z)-octadecenoic acid [cytosol] + ATP [cytosol] + H2O [cytosol] -> (7Z)-octadecenoic acid [extracellular] + ADP [cytosol] + Pi [cytosol] | several | - | ABCA1 | -
HMR_0270No2: (No2) | 4.6296e-05 prot_P05413 [extracellular] + pmet_HMR_0270 [extracellular] -> (7Z)-octadecenoic acid [cytosol] | several | - | FABP3 | -
HMR_0270No3: (No3) | 4.6296e-05 prot_Q6PCB7 [extracellular] + pmet_HMR_0270 [extracellular] -> (7Z)-octadecenoic acid [cytosol] | several | - | SLC27A1 | -
HMR_0270No4: (No4) | 4.6296e-05 prot_P16671 [extracellular] + pmet_HMR_0270 [extracellular] -> (7Z)-octadecenoic acid [cytosol] | several | - | CD36 | -
HMR_0270No5: (No5) | 4.6296e-05 prot_Q5K4L6 [extracellular] + pmet_HMR_0270 [extracellular] -> (7Z)-octadecenoic acid [cytosol] | several | - | SLC27A3 | -
HMR_0270No6: (No6) | 4.6296e-05 prot_P12104 [extracellular] + pmet_HMR_0270 [extracellular] -> (7Z)-octadecenoic acid [cytosol] | several | - | FABP2 | -
HMR_0270No7: (No7) | 4.6296e-05 prot_P07148 [extracellular] + pmet_HMR_0270 [extracellular] -> (7Z)-octadecenoic acid [cytosol] | several | - | FABP1 | -
HMR_0270No8: (No8) | 4.6296e-05 prot_O15540 [extracellular] + pmet_HMR_0270 [extracellular] -> (7Z)-octadecenoic acid [cytosol] | several | - | FABP7 | -
HMR_0270No9: (No9) | 4.6296e-05 prot_Q01469 [extracellular] + pmet_HMR_0270 [extracellular] -> (7Z)-octadecenoic acid [cytosol] | several | - | FABP5 | -
HMR_0270No10: (No10) | 4.6296e-05 prot_Q6P1M0 [extracellular] + pmet_HMR_0270 [extracellular] -> (7Z)-octadecenoic acid [cytosol] | several | - | SLC27A4 | -
HMR_0270No11: (No11) | 4.6296e-05 prot_P51161 [extracellular] + pmet_HMR_0270 [extracellular] -> (7Z)-octadecenoic acid [cytosol] | several | - | FABP6 | -
HMR_0270No12: (No12) | 4.6296e-05 prot_P15090 [extracellular] + pmet_HMR_0270 [extracellular] -> (7Z)-octadecenoic acid [cytosol] | several | - | FABP4 | -
HMR_0270No13: (No13) | 4.6296e-05 prot_A6NFH5 [extracellular] + pmet_HMR_0270 [extracellular] -> (7Z)-octadecenoic acid [cytosol] | several | - | FABP12 | -
HMR_0270No14: (No14) | 4.6296e-05 prot_Q0Z7S8 [extracellular] + pmet_HMR_0270 [extracellular] -> (7Z)-octadecenoic acid [cytosol] | several | - | FABP9 | -
arm_HMR_0203: (arm) | (7Z)-tetradecenoic acid -> pmet_HMR_0203 | extracellular | - | SLC27A6 or FABP3 or SLC27A1 or CD36 or SLC27A3 or FABP2 or FABP1 or FABP7 or FABP5 or SLC27A4 or FABP6 or FABP4 or FABP12 or FABP9 or ENSG00000263163 | -
HMR_0203No1: (No1) | 4.6296e-05 prot_Q9Y2P4 [extracellular] + pmet_HMR_0203 [extracellular] -> (7Z)-tetradecenoic acid [cytosol] | several | - | SLC27A6 | -
HMR_0207: HMR 0207 | (7Z)-tetradecenoic acid [cytosol] + ATP [cytosol] + H2O [cytosol] -> (7Z)-tetradecenoic acid [extracellular] + ADP [cytosol] + Pi [cytosol] | several | - | ABCA1 | -
HMR_0203No2: (No2) | 4.6296e-05 prot_P05413 [extracellular] + pmet_HMR_0203 [extracellular] -> (7Z)-tetradecenoic acid [cytosol] | several | - | FABP3 | -
HMR_0203No3: (No3) | 4.6296e-05 prot_Q6PCB7 [extracellular] + pmet_HMR_0203 [extracellular] -> (7Z)-tetradecenoic acid [cytosol] | several | - | SLC27A1 | -
HMR_0203No4: (No4) | 4.6296e-05 prot_P16671 [extracellular] + pmet_HMR_0203 [extracellular] -> (7Z)-tetradecenoic acid [cytosol] | several | - | CD36 | -
HMR_0203No5: (No5) | 4.6296e-05 prot_Q5K4L6 [extracellular] + pmet_HMR_0203 [extracellular] -> (7Z)-tetradecenoic acid [cytosol] | several | - | SLC27A3 | -
HMR_0203No6: (No6) | 4.6296e-05 prot_P12104 [extracellular] + pmet_HMR_0203 [extracellular] -> (7Z)-tetradecenoic acid [cytosol] | several | - | FABP2 | -
HMR_0203No7: (No7) | 4.6296e-05 prot_P07148 [extracellular] + pmet_HMR_0203 [extracellular] -> (7Z)-tetradecenoic acid [cytosol] | several | - | FABP1 | -
HMR_0203No8: (No8) | 4.6296e-05 prot_O15540 [extracellular] + pmet_HMR_0203 [extracellular] -> (7Z)-tetradecenoic acid [cytosol] | several | - | FABP7 | -
HMR_0203No9: (No9) | 4.6296e-05 prot_Q01469 [extracellular] + pmet_HMR_0203 [extracellular] -> (7Z)-tetradecenoic acid [cytosol] | several | - | FABP5 | -
HMR_0203No10: (No10) | 4.6296e-05 prot_Q6P1M0 [extracellular] + pmet_HMR_0203 [extracellular] -> (7Z)-tetradecenoic acid [cytosol] | several | - | SLC27A4 | -
HMR_0203No11: (No11) | 4.6296e-05 prot_P51161 [extracellular] + pmet_HMR_0203 [extracellular] -> (7Z)-tetradecenoic acid [cytosol] | several | - | FABP6 | -
HMR_0203No12: (No12) | 4.6296e-05 prot_P15090 [extracellular] + pmet_HMR_0203 [extracellular] -> (7Z)-tetradecenoic acid [cytosol] | several | - | FABP4 | -
HMR_0203No13: (No13) | 4.6296e-05 prot_A6NFH5 [extracellular] + pmet_HMR_0203 [extracellular] -> (7Z)-tetradecenoic acid [cytosol] | several | - | FABP12 | -
HMR_0203No14: (No14) | 4.6296e-05 prot_Q0Z7S8 [extracellular] + pmet_HMR_0203 [extracellular] -> (7Z)-tetradecenoic acid [cytosol] | several | - | FABP9 | -
arm_HMR_0199: (arm) | (9E)-tetradecenoic acid -> pmet_HMR_0199 | extracellular | - | SLC27A6 or FABP3 or SLC27A1 or CD36 or SLC27A3 or FABP2 or FABP1 or FABP7 or FABP5 or SLC27A4 or FABP6 or FABP4 or FABP12 or FABP9 or ENSG00000263163 | -
HMR_0199No1: (No1) | 4.6296e-05 prot_Q9Y2P4 [extracellular] + pmet_HMR_0199 [extracellular] -> (9E)-tetradecenoic acid [cytosol] | several | - | SLC27A6 | -
HMR_0202 | (9E)-tetradecenoic acid [cytosol] + ATP [cytosol] + H2O [cytosol] -> (9E)-tetradecenoic acid [extracellular] + ADP [cytosol] + Pi [cytosol] | several | - | ABCA1 | -
HMR_0199No2: (No2) | 4.6296e-05 prot_P05413 [extracellular] + pmet_HMR_0199 [extracellular] -> (9E)-tetradecenoic acid [cytosol] | several | - | FABP3 | -
HMR_0199No3: (No3) | 4.6296e-05 prot_Q6PCB7 [extracellular] + pmet_HMR_0199 [extracellular] -> (9E)-tetradecenoic acid [cytosol] | several | - | SLC27A1 | -
HMR_0199No4: (No4) | 4.6296e-05 prot_P16671 [extracellular] + pmet_HMR_0199 [extracellular] -> (9E)-tetradecenoic acid [cytosol] | several | - | CD36 | -
HMR_0199No5: (No5) | 4.6296e-05 prot_Q5K4L6 [extracellular] + pmet_HMR_0199 [extracellular] -> (9E)-tetradecenoic acid [cytosol] | several | - | SLC27A3 | -
HMR_0199No6: (No6) | 4.6296e-05 prot_P12104 [extracellular] + pmet_HMR_0199 [extracellular] -> (9E)-tetradecenoic acid [cytosol] | several | - | FABP2 | -
HMR_0199No7: (No7) | 4.6296e-05 prot_P07148 [extracellular] + pmet_HMR_0199 [extracellular] -> (9E)-tetradecenoic acid [cytosol] | several | - | FABP1 | -
HMR_0199No8: (No8) | 4.6296e-05 prot_O15540 [extracellular] + pmet_HMR_0199 [extracellular] -> (9E)-tetradecenoic acid [cytosol] | several | - | FABP7 | -
HMR_0199No9: (No9) | 4.6296e-05 prot_Q01469 [extracellular] + pmet_HMR_0199 [extracellular] -> (9E)-tetradecenoic acid [cytosol] | several | - | FABP5 | -
HMR_0199No10: (No10) | 4.6296e-05 prot_Q6P1M0 [extracellular] + pmet_HMR_0199 [extracellular] -> (9E)-tetradecenoic acid [cytosol] | several | - | SLC27A4 | -
HMR_0199No11: (No11) | 4.6296e-05 prot_P51161 [extracellular] + pmet_HMR_0199 [extracellular] -> (9E)-tetradecenoic acid [cytosol] | several | - | FABP6 | -
HMR_0199No12: (No12) | 4.6296e-05 prot_P15090 [extracellular] + pmet_HMR_0199 [extracellular] -> (9E)-tetradecenoic acid [cytosol] | several | - | FABP4 | -
HMR_0199No13: (No13) | 4.6296e-05 prot_A6NFH5 [extracellular] + pmet_HMR_0199 [extracellular] -> (9E)-tetradecenoic acid [cytosol] | several | - | FABP12 | -
HMR_0199No14: (No14) | 4.6296e-05 prot_Q0Z7S8 [extracellular] + pmet_HMR_0199 [extracellular] -> (9E)-tetradecenoic acid [cytosol] | several | - | FABP9 | -
arm_HMR_0416: (arm) | (9Z,12Z,15Z,18Z)-TTA -> pmet_HMR_0416 | extracellular | - | SLC27A6 or FABP3 or SLC27A1 or CD36 or SLC27A3 or FABP2 or FABP1 or FABP7 or FABP5 or SLC27A4 or FABP6 or FABP4 or FABP12 or FABP9 or ENSG00000263163 | -
HMR_0416No1: (No1) | 4.6296e-05 prot_Q9Y2P4 [extracellular] + pmet_HMR_0416 [extracellular] -> (9Z,12Z,15Z,18Z)-TTA [cytosol] | several | - | SLC27A6 | -
HMR_0419: HMR 0419 | (9Z,12Z,15Z,18Z)-TTA [cytosol] + ATP [cytosol] + H2O [cytosol] -> (9Z,12Z,15Z,18Z)-TTA [extracellular] + ADP [cytosol] + Pi [cytosol] | several | - | ABCA1 | -
HMR_0416No2: (No2) | 4.6296e-05 prot_P05413 [extracellular] + pmet_HMR_0416 [extracellular] -> (9Z,12Z,15Z,18Z)-TTA [cytosol] | several | - | FABP3 | -
HMR_0416No3: (No3) | 4.6296e-05 prot_Q6PCB7 [extracellular] + pmet_HMR_0416 [extracellular] -> (9Z,12Z,15Z,18Z)-TTA [cytosol] | several | - | SLC27A1 | -
HMR_0416No4: (No4) | 4.6296e-05 prot_P16671 [extracellular] + pmet_HMR_0416 [extracellular] -> (9Z,12Z,15Z,18Z)-TTA [cytosol] | several | - | CD36 | -
HMR_0416No5: (No5) | 4.6296e-05 prot_Q5K4L6 [extracellular] + pmet_HMR_0416 [extracellular] -> (9Z,12Z,15Z,18Z)-TTA [cytosol] | several | - | SLC27A3 | -
HMR_0416No6: (No6) | 4.6296e-05 prot_P12104 [extracellular] + pmet_HMR_0416 [extracellular] -> (9Z,12Z,15Z,18Z)-TTA [cytosol] | several | - | FABP2 | -
HMR_0416No7: (No7) | 4.6296e-05 prot_P07148 [extracellular] + pmet_HMR_0416 [extracellular] -> (9Z,12Z,15Z,18Z)-TTA [cytosol] | several | - | FABP1 | -
HMR_0416No8: (No8) | 4.6296e-05 prot_O15540 [extracellular] + pmet_HMR_0416 [extracellular] -> (9Z,12Z,15Z,18Z)-TTA [cytosol] | several | - | FABP7 | -
HMR_0416No9: (No9) | 4.6296e-05 prot_Q01469 [extracellular] + pmet_HMR_0416 [extracellular] -> (9Z,12Z,15Z,18Z)-TTA [cytosol] | several | - | FABP5 | -
HMR_0416No10: (No10) | 4.6296e-05 prot_Q6P1M0 [extracellular] + pmet_HMR_0416 [extracellular] -> (9Z,12Z,15Z,18Z)-TTA [cytosol] | several | - | SLC27A4 | -
HMR_0416No11: (No11) | 4.6296e-05 prot_P51161 [extracellular] + pmet_HMR_0416 [extracellular] -> (9Z,12Z,15Z,18Z)-TTA [cytosol] | several | - | FABP6 | -
HMR_0416No12: (No12) | 4.6296e-05 prot_P15090 [extracellular] + pmet_HMR_0416 [extracellular] -> (9Z,12Z,15Z,18Z)-TTA [cytosol] | several | - | FABP4 | -
HMR_0416No13: (No13) | 4.6296e-05 prot_A6NFH5 [extracellular] + pmet_HMR_0416 [extracellular] -> (9Z,12Z,15Z,18Z)-TTA [cytosol] | several | - | FABP12 | -
HMR_0416No14: (No14) | 4.6296e-05 prot_Q0Z7S8 [extracellular] + pmet_HMR_0416 [extracellular] -> (9Z,12Z,15Z,18Z)-TTA [cytosol] | several | - | FABP9 | -
arm_HMR_0368: (arm) | (9Z,12Z,15Z,18Z,21Z)-TPA -> pmet_HMR_0368 | extracellular | - | SLC27A6 or FABP3 or SLC27A1 or CD36 or SLC27A3 or FABP2 or FABP1 or FABP7 or FABP5 or SLC27A4 or FABP6 or FABP4 or FABP12 or FABP9 or ENSG00000263163 | -
HMR_0368No1: (No1) | 4.6296e-05 prot_Q9Y2P4 [extracellular] + pmet_HMR_0368 [extracellular] -> (9Z,12Z,15Z,18Z,21Z)-TPA [cytosol] | several | - | SLC27A6 | -
HMR_0371: HMR 0371 | (9Z,12Z,15Z,18Z,21Z)-TPA [cytosol] + ATP [cytosol] + H2O [cytosol] -> (9Z,12Z,15Z,18Z,21Z)-TPA [extracellular] + ADP [cytosol] + Pi [cytosol] | several | - | ABCA1 | -
HMR_0368No2: (No2) | 4.6296e-05 prot_P05413 [extracellular] + pmet_HMR_0368 [extracellular] -> (9Z,12Z,15Z,18Z,21Z)-TPA [cytosol] | several | - | FABP3 | -
HMR_0368No3: (No3) | 4.6296e-05 prot_Q6PCB7 [extracellular] + pmet_HMR_0368 [extracellular] -> (9Z,12Z,15Z,18Z,21Z)-TPA [cytosol] | several | - | SLC27A1 | -
HMR_0368No4: (No4) | 4.6296e-05 prot_P16671 [extracellular] + pmet_HMR_0368 [extracellular] -> (9Z,12Z,15Z,18Z,21Z)-TPA [cytosol] | several | - | CD36 | -
HMR_0368No5: (No5) | 4.6296e-05 prot_Q5K4L6 [extracellular] + pmet_HMR_0368 [extracellular] -> (9Z,12Z,15Z,18Z,21Z)-TPA [cytosol] | several | - | SLC27A3 | -
HMR_0368No6: (No6) | 4.6296e-05 prot_P12104 [extracellular] + pmet_HMR_0368 [extracellular] -> (9Z,12Z,15Z,18Z,21Z)-TPA [cytosol] | several | - | FABP2 | -
HMR_0368No7: (No7) | 4.6296e-05 prot_P07148 [extracellular] + pmet_HMR_0368 [extracellular] -> (9Z,12Z,15Z,18Z,21Z)-TPA [cytosol] | several | - | FABP1 | -
HMR_0368No8: (No8) | 4.6296e-05 prot_O15540 [extracellular] + pmet_HMR_0368 [extracellular] -> (9Z,12Z,15Z,18Z,21Z)-TPA [cytosol] | several | - | FABP7 | -
HMR_0368No9: (No9) | 4.6296e-05 prot_Q01469 [extracellular] + pmet_HMR_0368 [extracellular] -> (9Z,12Z,15Z,18Z,21Z)-TPA [cytosol] | several | - | FABP5 | -
HMR_0368No10: (No10) | 4.6296e-05 prot_Q6P1M0 [extracellular] + pmet_HMR_0368 [extracellular] -> (9Z,12Z,15Z,18Z,21Z)-TPA [cytosol] | several | - | SLC27A4 | -
HMR_0368No11: (No11) | 4.6296e-05 prot_P51161 [extracellular] + pmet_HMR_0368 [extracellular] -> (9Z,12Z,15Z,18Z,21Z)-TPA [cytosol] | several | - | FABP6 | -
HMR_0368No12: (No12) | 4.6296e-05 prot_P15090 [extracellular] + pmet_HMR_0368 [extracellular] -> (9Z,12Z,15Z,18Z,21Z)-TPA [cytosol] | several | - | FABP4 | -
HMR_0368No13: (No13) | 4.6296e-05 prot_A6NFH5 [extracellular] + pmet_HMR_0368 [extracellular] -> (9Z,12Z,15Z,18Z,21Z)-TPA [cytosol] | several | - | FABP12 | -
HMR_0368No14: (No14) | 4.6296e-05 prot_Q0Z7S8 [extracellular] + pmet_HMR_0368 [extracellular] -> (9Z,12Z,15Z,18Z,21Z)-TPA [cytosol] | several | - | FABP9 | -
arm_HMR_0388: (arm) | 10,13,16,19-docosatetraenoic acid -> pmet_HMR_0388 | extracellular | - | SLC27A6 or FABP3 or SLC27A1 or CD36 or SLC27A3 or FABP2 or FABP1 or FABP7 or FABP5 or SLC27A4 or FABP6 or FABP4 or FABP12 or FABP9 or ENSG00000263163 | -
HMR_0388No1: (No1) | 4.6296e-05 prot_Q9Y2P4 [extracellular] + pmet_HMR_0388 [extracellular] -> 10,13,16,19-docosatetraenoic acid [cytosol] | several | - | SLC27A6 | -
HMR_0391: HMR 0391 | 10,13,16,19-docosatetraenoic acid [cytosol] + ATP [cytosol] + H2O [cytosol] -> 10,13,16,19-docosatetraenoic acid [extracellular] + ADP [cytosol] + Pi [cytosol] | several | - | ABCA1 | -
HMR_0388No2: (No2) | 4.6296e-05 prot_P05413 [extracellular] + pmet_HMR_0388 [extracellular] -> 10,13,16,19-docosatetraenoic acid [cytosol] | several | - | FABP3 | -
HMR_0388No3: (No3) | 4.6296e-05 prot_Q6PCB7 [extracellular] + pmet_HMR_0388 [extracellular] -> 10,13,16,19-docosatetraenoic acid [cytosol] | several | - | SLC27A1 | -
HMR_0388No4: (No4) | 4.6296e-05 prot_P16671 [extracellular] + pmet_HMR_0388 [extracellular] -> 10,13,16,19-docosatetraenoic acid [cytosol] | several | - | CD36 | -
HMR_0388No5: (No5) | 4.6296e-05 prot_Q5K4L6 [extracellular] + pmet_HMR_0388 [extracellular] -> 10,13,16,19-docosatetraenoic acid [cytosol] | several | - | SLC27A3 | -
HMR_0388No6: (No6) | 4.6296e-05 prot_P12104 [extracellular] + pmet_HMR_0388 [extracellular] -> 10,13,16,19-docosatetraenoic acid [cytosol] | several | - | FABP2 | -
HMR_0388No7: (No7) | 4.6296e-05 prot_P07148 [extracellular] + pmet_HMR_0388 [extracellular] -> 10,13,16,19-docosatetraenoic acid [cytosol] | several | - | FABP1 | -
HMR_0388No8: (No8) | 4.6296e-05 prot_O15540 [extracellular] + pmet_HMR_0388 [extracellular] -> 10,13,16,19-docosatetraenoic acid [cytosol] | several | - | FABP7 | -
HMR_0388No9: (No9) | 4.6296e-05 prot_Q01469 [extracellular] + pmet_HMR_0388 [extracellular] -> 10,13,16,19-docosatetraenoic acid [cytosol] | several | - | FABP5 | -
HMR_0388No10: (No10) | 4.6296e-05 prot_Q6P1M0 [extracellular] + pmet_HMR_0388 [extracellular] -> 10,13,16,19-docosatetraenoic acid [cytosol] | several | - | SLC27A4 | -
HMR_0388No11: (No11) | 4.6296e-05 prot_P51161 [extracellular] + pmet_HMR_0388 [extracellular] -> 10,13,16,19-docosatetraenoic acid [cytosol] | several | - | FABP6 | -
HMR_0388No12: (No12) | 4.6296e-05 prot_P15090 [extracellular] + pmet_HMR_0388 [extracellular] -> 10,13,16,19-docosatetraenoic acid [cytosol] | several | - | FABP4 | -
HMR_0388No13: (No13) | 4.6296e-05 prot_A6NFH5 [extracellular] + pmet_HMR_0388 [extracellular] -> 10,13,16,19-docosatetraenoic acid [cytosol] | several | - | FABP12 | -
HMR_0388No14: (No14) | 4.6296e-05 prot_Q0Z7S8 [extracellular] + pmet_HMR_0388 [extracellular] -> 10,13,16,19-docosatetraenoic acid [cytosol] | several | - | FABP9 | -
arm_HMR_0436: (arm) | 10,13,16-docosatriynoic acid -> pmet_HMR_0436 | extracellular | - | SLC27A6 or FABP3 or SLC27A1 or CD36 or SLC27A3 or FABP2 or FABP1 or FABP7 or FABP5 or SLC27A4 or FABP6 or FABP4 or FABP12 or FABP9 or ENSG00000263163 | -
HMR_0436No1: (No1) | 4.6296e-05 prot_Q9Y2P4 [extracellular] + pmet_HMR_0436 [extracellular] -> 10,13,16-docosatriynoic acid [cytosol] | several | - | SLC27A6 | -
HMR_0439: HMR 0439 | 10,13,16-docosatriynoic acid [cytosol] + ATP [cytosol] + H2O [cytosol] -> 10,13,16-docosatriynoic acid [extracellular] + ADP [cytosol] + Pi [cytosol] | several | - | ABCA1 | -
HMR_0436No2: (No2) | 4.6296e-05 prot_P05413 [extracellular] + pmet_HMR_0436 [extracellular] -> 10,13,16-docosatriynoic acid [cytosol] | several | - | FABP3 | -
HMR_0436No3: (No3) | 4.6296e-05 prot_Q6PCB7 [extracellular] + pmet_HMR_0436 [extracellular] -> 10,13,16-docosatriynoic acid [cytosol] | several | - | SLC27A1 | -
HMR_0436No4: (No4) | 4.6296e-05 prot_P16671 [extracellular] + pmet_HMR_0436 [extracellular] -> 10,13,16-docosatriynoic acid [cytosol] | several | - | CD36 | -
HMR_0436No5: (No5) | 4.6296e-05 prot_Q5K4L6 [extracellular] + pmet_HMR_0436 [extracellular] -> 10,13,16-docosatriynoic acid [cytosol] | several | - | SLC27A3 | -
HMR_0436No6: (No6) | 4.6296e-05 prot_P12104 [extracellular] + pmet_HMR_0436 [extracellular] -> 10,13,16-docosatriynoic acid [cytosol] | several | - | FABP2 | -
HMR_0436No7: (No7) | 4.6296e-05 prot_P07148 [extracellular] + pmet_HMR_0436 [extracellular] -> 10,13,16-docosatriynoic acid [cytosol] | several | - | FABP1 | -
HMR_0436No8: (No8) | 4.6296e-05 prot_O15540 [extracellular] + pmet_HMR_0436 [extracellular] -> 10,13,16-docosatriynoic acid [cytosol] | several | - | FABP7 | -
HMR_0436No9: (No9) | 4.6296e-05 prot_Q01469 [extracellular] + pmet_HMR_0436 [extracellular] -> 10,13,16-docosatriynoic acid [cytosol] | several | - | FABP5 | -
HMR_0436No10: (No10) | 4.6296e-05 prot_Q6P1M0 [extracellular] + pmet_HMR_0436 [extracellular] -> 10,13,16-docosatriynoic acid [cytosol] | several | - | SLC27A4 | -
HMR_0436No11: (No11) | 4.6296e-05 prot_P51161 [extracellular] + pmet_HMR_0436 [extracellular] -> 10,13,16-docosatriynoic acid [cytosol] | several | - | FABP6 | -
HMR_0436No12: (No12) | 4.6296e-05 prot_P15090 [extracellular] + pmet_HMR_0436 [extracellular] -> 10,13,16-docosatriynoic acid [cytosol] | several | - | FABP4 | -
HMR_0436No13: (No13) | 4.6296e-05 prot_A6NFH5 [extracellular] + pmet_HMR_0436 [extracellular] -> 10,13,16-docosatriynoic acid [cytosol] | several | - | FABP12 | -
HMR_0436No14: (No14) | 4.6296e-05 prot_Q0Z7S8 [extracellular] + pmet_HMR_0436 [extracellular] -> 10,13,16-docosatriynoic acid [cytosol] | several | - | FABP9 | -
arm_HMR_0392: (arm) | 12,15,18,21-tetracosatetraenoic acid -> pmet_HMR_0392 | extracellular | - | SLC27A6 or FABP3 or SLC27A1 or CD36 or SLC27A3 or FABP2 or FABP1 or FABP7 or FABP5 or SLC27A4 or FABP6 or FABP4 or FABP12 or FABP9 or ENSG00000263163 | -
HMR_0392No1: (No1) | 4.6296e-05 prot_Q9Y2P4 [extracellular] + pmet_HMR_0392 [extracellular] -> 12,15,18,21-tetracosatetraenoic acid [cytosol] | several | - | SLC27A6 | -
HMR_0395: HMR 0395 | 12,15,18,21-tetracosatetraenoic acid [cytosol] + ATP [cytosol] + H2O [cytosol] -> 12,15,18,21-tetracosatetraenoic acid [extracellular] + ADP [cytosol] + Pi [cytosol] | several | - | ABCA1 | -
HMR_0392No2: (No2) | 4.6296e-05 prot_P05413 [extracellular] + pmet_HMR_0392 [extracellular] -> 12,15,18,21-tetracosatetraenoic acid [cytosol] | several | - | FABP3 | -
HMR_0392No3: (No3) | 4.6296e-05 prot_Q6PCB7 [extracellular] + pmet_HMR_0392 [extracellular] -> 12,15,18,21-tetracosatetraenoic acid [cytosol] | several | - | SLC27A1 | -
HMR_0392No4: (No4) | 4.6296e-05 prot_P16671 [extracellular] + pmet_HMR_0392 [extracellular] -> 12,15,18,21-tetracosatetraenoic acid [cytosol] | several | - | CD36 | -
HMR_0392No5: (No5) | 4.6296e-05 prot_Q5K4L6 [extracellular] + pmet_HMR_0392 [extracellular] -> 12,15,18,21-tetracosatetraenoic acid [cytosol] | several | - | SLC27A3 | -
HMR_0392No6: (No6) | 4.6296e-05 prot_P12104 [extracellular] + pmet_HMR_0392 [extracellular] -> 12,15,18,21-tetracosatetraenoic acid [cytosol] | several | - | FABP2 | -
HMR_0392No7: (No7) | 4.6296e-05 prot_P07148 [extracellular] + pmet_HMR_0392 [extracellular] -> 12,15,18,21-tetracosatetraenoic acid [cytosol] | several | - | FABP1 | -
HMR_0392No8: (No8) | 4.6296e-05 prot_O15540 [extracellular] + pmet_HMR_0392 [extracellular] -> 12,15,18,21-tetracosatetraenoic acid [cytosol] | several | - | FABP7 | -
HMR_0392No9: (No9) | 4.6296e-05 prot_Q01469 [extracellular] + pmet_HMR_0392 [extracellular] -> 12,15,18,21-tetracosatetraenoic acid [cytosol] | several | - | FABP5 | -
HMR_0392No10: (No10) | 4.6296e-05 prot_Q6P1M0 [extracellular] + pmet_HMR_0392 [extracellular] -> 12,15,18,21-tetracosatetraenoic acid [cytosol] | several | - | SLC27A4 | -
HMR_0392No11: (No11) | 4.6296e-05 prot_P51161 [extracellular] + pmet_HMR_0392 [extracellular] -> 12,15,18,21-tetracosatetraenoic acid [cytosol] | several | - | FABP6 | -
HMR_0392No12: (No12) | 4.6296e-05 prot_P15090 [extracellular] + pmet_HMR_0392 [extracellular] -> 12,15,18,21-tetracosatetraenoic acid [cytosol] | several | - | FABP4 | -
HMR_0392No13: (No13) | 4.6296e-05 prot_A6NFH5 [extracellular] + pmet_HMR_0392 [extracellular] -> 12,15,18,21-tetracosatetraenoic acid [cytosol] | several | - | FABP12 | -
HMR_0392No14: (No14) | 4.6296e-05 prot_Q0Z7S8 [extracellular] + pmet_HMR_0392 [extracellular] -> 12,15,18,21-tetracosatetraenoic acid [cytosol] | several | - | FABP9 | -
arm_HMR_0384: (arm) | 13,16,19-docosatrienoic acid -> pmet_HMR_0384 | extracellular | - | SLC27A6 or FABP3 or SLC27A1 or CD36 or SLC27A3 or FABP2 or FABP1 or FABP7 or FABP5 or SLC27A4 or FABP6 or FABP4 or FABP12 or FABP9 or ENSG00000263163 | -
HMR_0384No1: (No1) | 4.6296e-05 prot_Q9Y2P4 [extracellular] + pmet_HMR_0384 [extracellular] -> 13,16,19-docosatrienoic acid [cytosol] | several | - | SLC27A6 | -
HMR_0387: HMR 0387 | 13,16,19-docosatrienoic acid [cytosol] + ATP [cytosol] + H2O [cytosol] -> 13,16,19-docosatrienoic acid [extracellular] + ADP [cytosol] + Pi [cytosol] | several | - | ABCA1 | -
HMR_0384No2: (No2) | 4.6296e-05 prot_P05413 [extracellular] + pmet_HMR_0384 [extracellular] -> 13,16,19-docosatrienoic acid [cytosol] | several | - | FABP3 | -
HMR_0384No3: (No3) | 4.6296e-05 prot_Q6PCB7 [extracellular] + pmet_HMR_0384 [extracellular] -> 13,16,19-docosatrienoic acid [cytosol] | several | - | SLC27A1 | -
HMR_0384No4: (No4) | 4.6296e-05 prot_P16671 [extracellular] + pmet_HMR_0384 [extracellular] -> 13,16,19-docosatrienoic acid [cytosol] | several | - | CD36 | -
HMR_0384No5: (No5) | 4.6296e-05 prot_Q5K4L6 [extracellular] + pmet_HMR_0384 [extracellular] -> 13,16,19-docosatrienoic acid [cytosol] | several | - | SLC27A3 | -
HMR_0384No6: (No6) | 4.6296e-05 prot_P12104 [extracellular] + pmet_HMR_0384 [extracellular] -> 13,16,19-docosatrienoic acid [cytosol] | several | - | FABP2 | -
HMR_0384No7: (No7) | 4.6296e-05 prot_P07148 [extracellular] + pmet_HMR_0384 [extracellular] -> 13,16,19-docosatrienoic acid [cytosol] | several | - | FABP1 | -
HMR_0384No8: (No8) | 4.6296e-05 prot_O15540 [extracellular] + pmet_HMR_0384 [extracellular] -> 13,16,19-docosatrienoic acid [cytosol] | several | - | FABP7 | -
HMR_0384No9: (No9) | 4.6296e-05 prot_Q01469 [extracellular] + pmet_HMR_0384 [extracellular] -> 13,16,19-docosatrienoic acid [cytosol] | several | - | FABP5 | -
HMR_0384No10: (No10) | 4.6296e-05 prot_Q6P1M0 [extracellular] + pmet_HMR_0384 [extracellular] -> 13,16,19-docosatrienoic acid [cytosol] | several | - | SLC27A4 | -
HMR_0384No11: (No11) | 4.6296e-05 prot_P51161 [extracellular] + pmet_HMR_0384 [extracellular] -> 13,16,19-docosatrienoic acid [cytosol] | several | - | FABP6 | -
HMR_0384No12: (No12) | 4.6296e-05 prot_P15090 [extracellular] + pmet_HMR_0384 [extracellular] -> 13,16,19-docosatrienoic acid [cytosol] | several | - | FABP4 | -
HMR_0384No13: (No13) | 4.6296e-05 prot_A6NFH5 [extracellular] + pmet_HMR_0384 [extracellular] -> 13,16,19-docosatrienoic acid [cytosol] | several | - | FABP12 | -
HMR_0384No14: (No14) | 4.6296e-05 prot_Q0Z7S8 [extracellular] + pmet_HMR_0384 [extracellular] -> 13,16,19-docosatrienoic acid [cytosol] | several | - | FABP9 | -
arm_HMR_0232: (arm) | 7-palmitoleic acid -> pmet_HMR_0232 | extracellular | - | SLC27A6 or FABP3 or SLC27A1 or CD36 or SLC27A3 or FABP2 or FABP1 or FABP7 or FABP5 or SLC27A4 or FABP6 or FABP4 or FABP12 or FABP9 or ENSG00000263163 | -
HMR_0232No1: (No1) | 4.6296e-05 prot_Q9Y2P4 [extracellular] + pmet_HMR_0232 [extracellular] -> 7-palmitoleic acid [cytosol] | several | - | SLC27A6 | -
HMR_0235: HMR 0235 | 7-palmitoleic acid [cytosol] + ATP [cytosol] + H2O [cytosol] -> 7-palmitoleic acid [extracellular] + ADP [cytosol] + Pi [cytosol] | several | - | ABCA1 | -
HMR_0232No2: (No2) | 4.6296e-05 prot_P05413 [extracellular] + pmet_HMR_0232 [extracellular] -> 7-palmitoleic acid [cytosol] | several | - | FABP3 | -
HMR_0232No3: (No3) | 4.6296e-05 prot_Q6PCB7 [extracellular] + pmet_HMR_0232 [extracellular] -> 7-palmitoleic acid [cytosol] | several | - | SLC27A1 | -
HMR_0232No4: (No4) | 4.6296e-05 prot_P16671 [extracellular] + pmet_HMR_0232 [extracellular] -> 7-palmitoleic acid [cytosol] | several | - | CD36 | -
HMR_0232No5: (No5) | 4.6296e-05 prot_Q5K4L6 [extracellular] + pmet_HMR_0232 [extracellular] -> 7-palmitoleic acid [cytosol] | several | - | SLC27A3 | -
HMR_0232No6: (No6) | 4.6296e-05 prot_P12104 [extracellular] + pmet_HMR_0232 [extracellular] -> 7-palmitoleic acid [cytosol] | several | - | FABP2 | -
HMR_0232No7: (No7) | 4.6296e-05 prot_P07148 [extracellular] + pmet_HMR_0232 [extracellular] -> 7-palmitoleic acid [cytosol] | several | - | FABP1 | -
HMR_0232No8: (No8) | 4.6296e-05 prot_O15540 [extracellular] + pmet_HMR_0232 [extracellular] -> 7-palmitoleic acid [cytosol] | several | - | FABP7 | -
HMR_0232No9: (No9) | 4.6296e-05 prot_Q01469 [extracellular] + pmet_HMR_0232 [extracellular] -> 7-palmitoleic acid [cytosol] | several | - | FABP5 | -
HMR_0232No10: (No10) | 4.6296e-05 prot_Q6P1M0 [extracellular] + pmet_HMR_0232 [extracellular] -> 7-palmitoleic acid [cytosol] | several | - | SLC27A4 | -
HMR_0232No11: (No11) | 4.6296e-05 prot_P51161 [extracellular] + pmet_HMR_0232 [extracellular] -> 7-palmitoleic acid [cytosol] | several | - | FABP6 | -
HMR_0232No12: (No12) | 4.6296e-05 prot_P15090 [extracellular] + pmet_HMR_0232 [extracellular] -> 7-palmitoleic acid [cytosol] | several | - | FABP4 | -
HMR_0232No13: (No13) | 4.6296e-05 prot_A6NFH5 [extracellular] + pmet_HMR_0232 [extracellular] -> 7-palmitoleic acid [cytosol] | several | - | FABP12 | -
HMR_0232No14: (No14) | 4.6296e-05 prot_Q0Z7S8 [extracellular] + pmet_HMR_0232 [extracellular] -> 7-palmitoleic acid [cytosol] | several | - | FABP9 | -
arm_HMR_0300: (arm) | 8,11-eicosadienoic acid -> pmet_HMR_0300 | extracellular | - | SLC27A6 or FABP3 or SLC27A1 or CD36 or SLC27A3 or FABP2 or FABP1 or FABP7 or FABP5 or SLC27A4 or FABP6 or FABP4 or FABP12 or FABP9 or ENSG00000263163 | -
HMR_0300No1: (No1) | 4.6296e-05 prot_Q9Y2P4 [extracellular] + pmet_HMR_0300 [extracellular] -> 8,11-eicosadienoic acid [cytosol] | several | - | SLC27A6 | -
HMR_0303: HMR 0303 | 8,11-eicosadienoic acid [cytosol] + ATP [cytosol] + H2O [cytosol] -> 8,11-eicosadienoic acid [extracellular] + ADP [cytosol] + Pi [cytosol] | several | - | ABCA1 | -